# Cardiolipin Biosynthesis CL(a-13:0/18:2(9Z,11Z)/a-15:0/i-18:0)[rac] (PW357593)

Organism: Homo sapiens
Category: Metabolic

## Reactions among these elements
1. Dihydroxyacetone phosphate + NADH => Glycerol 3-phosphate + NAD; catalysed by Glycerol-3-phosphate dehydrogenase [NAD(+)], cytoplasmic (GPD1)
2. Anteisotridecanoyl-CoA + Glycerol 3-phosphate => Coenzyme A + LysoPA(a-13:0/0:0); catalysed by Glycerol-3-phosphate acyltransferase (GPAM)
3. LysoPA(a-13:0/0:0) + (9Z,11Z)-Octadecadienoyl-CoA => PA(a-13:0/18:2(9Z,11Z)) + Coenzyme A; catalysed by 1-Acyl-sn-glycerol-3-phosphate acyltransferase epsilon (AGPAT5)
4. Cytidine triphosphate + PA(a-13:0/18:2(9Z,11Z)) => Pyrophosphate + CDP-DG(a-13:0/18:2(9Z,11Z)); catalysed by Phosphatidate cytidylyltransferase 2 (CDS2)
5. CDP-DG(a-13:0/18:2(9Z,11Z)) + Glycerol 3-phosphate => PGP(a-13:0/18:2(9Z,11Z)) + Cytidine monophosphate; catalysed by CDP-diacylglycerol--glycerol-3-phosphate 3-phosphatidyltransferase, mitochondrial (PGS1)

## Proteins
Glycerol-3-phosphate dehydrogenase [NAD(+)], cytoplasmic (GPD1, P21695); 1-Acyl-sn-glycerol-3-phosphate acyltransferase epsilon (AGPAT5, Q9NUQ2); Phosphatidate cytidylyltransferase 2 (CDS2, O95674); CDP-diacylglycerol--glycerol-3-phosphate 3-phosphatidyltransferase, mitochondrial (PGS1, Q32NB8); Phosphatidylglycerophosphatase and protein-tyrosine phosphatase 1 (PTPMT1, Q8WUK0); Cardiolipin synthase (CRLS1, Q9UJA2); Glycerol-3-phosphate acyltransferase

## Genes in the diagram
GPAM

## Metabolites
(9Z,11Z)-Octadecadienoyl-CoA; Anteisotridecanoyl-CoA; CDP-DG(a-13:0/18:2(9Z,11Z)); CDP-DG(a-15:0/i-18:0); Coenzyme A; Cytidine monophosphate; Cytidine triphosphate; Dihydroxyacetone phosphate; Glycerol 3-phosphate; Hydrogen Ion; LysoPA(a-13:0/0:0); NAD; NADH; PA(a-13:0/18:2(9Z,11Z)); PG(16:0/16:0); PGP(a-13:0/18:2(9Z,11Z)); Phosphate; Pyrophosphate; Water

## Summary
Cardiolipin (CL) is an important component of the inner mitochondrial membrane where it constitutes about 20% of the total lipid composition. It is essential for the optimal function of numerous enzymes that are involved in mitochondrial energy metabolism (Wikipedia). Cardiolipin biosynthesis occurs mainly in the mitochondria, but there also exists an alternative synthesis route for CDP-diacylglycerol that takes place in the endoplasmic reticulum. This second route may supplement this pathway. All membrane-localized enzymes are coloured dark green in the image. First, dihydroxyacetone phosphate (or glycerone phosphate) from glycolysis is used by the cytosolic enzyme glycerol-3-phosphate dehydrogenase [NAD(+)] to synthesize sn-glycerol 3-phosphate. Second, the mitochondrial outer membrane enzyme glycerol-3-phosphate acyltransferase esterifies an acyl-group to the sn-1 position of sn-glycerol 3-phosphate to form 1-acyl-sn-glycerol 3-phosphate (lysophosphatidic acid or LPA). Third, the enzyme 1-acyl-sn-glycerol-3-phosphate acyltransferase converts LPA into phosphatidic acid (PA or 1,2-diacyl-sn-glycerol 3-phosphate) by esterifying an acyl-group to the sn-2 position of the glycerol backbone. PA is then transferred to the inner mitochondrial membrane to continue cardiolipin synthesis. Fourth, magnesium-dependent phosphatidate cytidylyltransferase catalyzes the conversion of PA into CDP-diacylglycerol. Fifth, CDP-diacylglycerol--glycerol-3-phosphate 3-phosphatidyltransferase synthesizes phosphatidylglycerophosphate (PGP). Sixth, phosphatidylglycerophosphatase and protein-tyrosine phosphatase dephosphorylates PGP to form phosphatidylglycerol (PG). Last, cardiolipin synthase catalyzes the synthesis of cardiolipin by transferring a phosphatidyl group from a second CDP-diacylglycerol to PG. It requires a divalent metal cation cofactor.

## References
PMID 16678169, PMID 21173190, PMID 22409430, PMID 18238778